A KEGG organism pathway
Organism: Methylophilus sp. DW102 (Prokaryotes > Bacteria > Betaproteobacteria > Methylophilus)
Genes are placed on KEGG's reference pathway by orthology. The organism may not use every step.
Only part of this genome's gene assignments is listed here.

Genes:
* MTDW_17260: dihydrofolate reductase [K00287; EC 1.5.1.3]
* metH (MTDW_26570): 5-methyltetrahydrofolate--homocysteine methyltransferase [K00548; EC 2.1.1.13]
* MTDW_16290: thymidylate synthase [K00560; EC 2.1.1.45]
* MTDW_07550: glycine hydroxymethyltransferase [K00600; EC 2.1.2.1]

Name of this pathway: Folate transport and metabolism - Methylophilus sp. DW102
KEGG pathway medz04981
Class: Organismal Systems > Digestive system
